One subsystem of GCA_036503815.1 (dienerlab/2026_strain_course), a genome-scale metabolic model of an organism or community that the file does not name: 3 reactions and 9 genes.

reaction | equation | compartment | EC | gene rule | PMID
beta-alanine:2-oxoglutarate aminotransferase | 2-Oxoglutarate + beta-Alanine <=> L-Glutamate + 3-Oxopropanoate | cytosol | 2.6.1.19 | AP027764_1_1131 or AP027764_1_2540 | -
4-Aminobutanoate:2-oxoglutarate aminotransferase | 2-Oxoglutarate + GABA <=> L-Glutamate + 4-Oxobutanoate | cytosol | 2.6.1.19 | AP027764_1_1131 or AP027764_1_2540 | -
Succinate-semialdehyde:NAD+ oxidoreductase | H2O + NAD + 4-Oxobutanoate => 2 H+ + NADH + Succinate | cytosol | 1.2.1.24 | AP027764_1_1132 or AP027764_1_131 or AP027764_1_2346 or AP027764_1_2454 or AP027764_1_2478 or AP027764_1_2542 or AP027764_1_3505 | -

Genes: AP027764_1_1132, AP027764_1_131, AP027764_1_2346, AP027764_1_2454, AP027764_1_2478, AP027764_1_2542, AP027764_1_3505, AP027764_1_1131, AP027764_1_2540

Subsystem: 4-aminobutanoate degradation I